One subsystem of AGORA2 Acinetobacter baumannii AB 2008 23 01 01 7, a genome-scale metabolic model of Acinetobacter baumannii AB 2008 23 01 01 7, version 2.01: 3 reactions and 3 genes.

1. 6, 7-Dihydropteridine Reductase, EC 1.5.1.34
   6,7-dihydrobiopterin + H+ + NADH → NAD+ + 5,6,7,8-tetrahydrobiopterin  (cytosol)
   Genes: B757_RS0113905 or B757_RS0109065
   MetaNetX MNXR97436

2. GTP Cyclohydrolase I, EC 3.5.4.16
   GTP + H2O → 7,8-dihydroneopterin 3-triphosphate(4-) + Formate + H+  (cytosol)
   Genes: 1221261.3.3258_1.peg
   Rhea 17476; KEGG R00424; MetaNetX MNXR100453

3. NADPH:6, 7-Dihydropteridine Oxidoreductase Ec:1.5.1.34
   6,7-dihydrobiopterin + H+ + NADPH → NADP+ + 5,6,7,8-tetrahydrobiopterin  (cytosol)
   Genes: B757_RS0109065 or B757_RS0113905
   MetaNetX MNXR105334

Subsystem: Tetrahydrobiopterin metabolism